One subsystem of SRR9205694.asm1 (Gibbons-Lab/2021_microbiome_course_data), a genome-scale metabolic model of an organism or community that the file does not name: 7 reactions and 6 genes.
The model file names no subsystems; reactions are grouped by the subsystem or pathway that their identifiers have in BiGG, VMH, KEGG or MetaCyc, so a group may be only a fragment of its pathway.

reaction | equation | compartment | EC | gene rule | PMID
Dihydrodipicolinate reductase (NADH) reversible | 2,3-Dihydrodipicolinate + H+ + Nicotinamide adenine dinucleotide - reduced -> Nicotinamide adenine dinucleotide + 2,3,4,5-Tetrahydrodipicolinate | cytosol | 1.3.1.26 | k141_44_177 | -
L-2,3,4,5-tetrahydrodipicolinate N2-acetyltransferase | Acetyl-CoA + H2O + 2,3,4,5-Tetrahydrodipicolinate <-> Coenzyme A + N-Acetyl-L-2-amino-6-oxopimelate | cytosol | 2.3.1.-, 2.3.1.89 | k141_39_18 or k141_53_4 | -
E N-acetyl-L,L-diaminopimelate aminotransferase | L-Glutamate + N-Acetyl-L-2-amino-6-oxopimelate <-> 2-Oxoglutarate + N6-Acetyl-LL-2,6-diaminoheptanedioate | cytosol | 2.6.1.- | k141_26_83 | -
AACT | Acetyl-CoA + 2-Oxoglutarate + H2O + 2 H+ <-> Coenzyme A + 2 Hydroxybutane 1 2 4 tricarboxylate C7H7O7 | cytosol | - | k141_34_25 | -
HCITI | 2 Hydroxybutane 1 2 4 tricarboxylate C7H7O7 <-> Homoisocitrate C7H7O7 | cytosol | - | - | -
HICITD | Homoisocitrate C7H7O7 + Nicotinamide adenine dinucleotide <-> 2 Oxoadipate + CO2 + 3 H+ + Nicotinamide adenine dinucleotide - reduced | cytosol | - | k141_34_25 | -
N-acetyl-L,L-diaminopimelate deacetylase | H2O + N6-Acetyl-LL-2,6-diaminoheptanedioate <-> LL-2,6-Diaminoheptanedioate + Acetate | cytosol | 3.5.1.47 | k141_24_47 | -

Subsystem: Lysine biosynthesis